iSB619_model (bjyurkovich/escher-interactive): Exchange and demand reactions
Organism: an organism or community that the file does not name
83 reactions.

Boundary reactions, extracellular space, leaves the system: Meso-2,6-Diaminoheptanedioate; Citrate-Mg; N-Acetyl-D-glucosamine; N-Acetylneuraminate; Adenosine; 2-Oxoglutarate; D-Alanine; L-Alanine; L-Arginine; L-Aspartate; Biotin; Choline; CO2; Co2+; L-Carnitine; Cu2+; L-Cysteine; Cytidine; Ethanol; Formate; D-Fructose; Galactitol; D-Gluconate; L-Glutamate; Glycine; D-Glyceraldehyde; Glycine betaine; Glycerol 3-phosphate; Glycerol; Guanine; Hexadecanoate (n-C16:0); L-Histidine; L-Isoleucine; Potassium; D-Lactate; L-Lactate; Lactose; L-Leucine; L-Lysine; L-Malate; Maltose; D-Mannose; L-Methionine; Magnesium; Mn2+; D-Mannitol; Molybdate; Sodium; Nicotinamide; Ammonium; Nickel; Nitrite; Nitrate; Ornithine; L-Phenylalanine; Protoheme; Putrescine; D-Ribose; Salicin; L-Serine; Spermidine; Sucrose; L-Threonine; Thymidine; Trehalose; L-Tryptophan; L-Tyrosine; Uracil; Urea; Uridine; L-Valine; Xanthine; Zinc.

Boundary reactions, extracellular space, both ways: Cytosine; Fe2+; H2O; H+; Nicotinate; O2; Phosphate; L-Proline; Sulfate; Thiamin.